Carotenoid biosynthesis in Laribacter hongkongensis
Subsystem of 168471.0 (lanl/friendlyNets), a genome-scale metabolic model of Laribacter hongkongensis. It holds 3 reactions and 1 gene.
The model file names no subsystems; reactions are grouped by the subsystem or pathway that their identifiers have in BiGG, VMH, KEGG or MetaCyc, so a group may be only a fragment of its pathway.

1. Geranylgeranyl-diphosphate:geranylgeranyl-diphosphate geranylgeranyltransferase (rxn01489_c0), EC 2.5.1.32, 2.5.1.99
   2 Geranylgeranyl diphosphate → PPi + H+ + Prephytoene diphosphate  (cytosol)
   Genes: WP_088861008.1

2. prephytoene diphosphate:geranylgeranyl-diphosphate geranylgeranyltransferase (rxn02945_c0), EC 2.5.1.32
   Prephytoene diphosphate → 15-cis-Phytoene + PPi + H+  (cytosol)
   Genes: WP_088861008.1

3. prephytoene diphosphate:geranylgeranyl-diphosphate geranylgeranyltransferase (rxn05031_c0), EC 2.5.1.32
   Prephytoene diphosphate → Phytoene + PPi + H+  (cytosol)
   Genes: WP_088861008.1